Folate metabolism in Helicobacter pylori GAM270ASi
Subsystem of AGORA2 Helicobacter pylori GAM270ASi, a genome-scale metabolic model of Helicobacter pylori GAM270ASi, version 2.01. It holds 26 reactions and 22 genes.
Reactions are grouped by the subsystem they have in other AGORA2 strains.

1. 4-amino-4-deoxychorismate synthase (ADCS), EC 2.6.1.85
   chorismate + L-glutamine -> 4-amino-4-deoxychorismate + L-glutamate  (cytoplasm)
   Genes: 1159051.3.1010_22.peg or 1159051.3.883_21.peg
   MetaNetX MNXR30623

2. 4-aminobenzoate synthase (ADCL), EC 4.1.3.38
   4-amino-4-deoxychorismate -> 4-Aminobenzoate + H+ + Pyruvate  (cytoplasm)
   Genes: 1159051.3.1010_22.peg
   MetaNetX MNXR467

3. dihydropteroate synthase (DHPS), EC 2.5.1.15
   2-Amino-4-hydroxy-6-hydroxymethyl-7,8-dihydropteridine + 4-Aminobenzoate -> Dihydropteroate + H2O  (cytoplasm)
   Genes: HMPREF1423_RS07525 or WP_001960233.1 or WP_001960382.1
   MetaNetX MNXR1587

4. dihydrofolate synthase (DHFS), EC 6.3.2.12
   ATP + Dihydropteroate + L-glutamate -> ADP + 7,8-Dihydrofolate + H+ + phosphate  (cytoplasm)
   Genes: 1159051.3.490_11_19.peg
   MetaNetX MNXR32670

5. dihydrofolate reductase (DHFOR2), EC 1.5.1.3
   7,8-Dihydrofolate + NADP+ <-> Folate + NADPH  (cytoplasm)
   Genes: HMPREF1423_RS07525
   MetaNetX MNXR2269

6. Dihydrofolate Reductase (DHFR), EC 1.5.1.3
   7,8-Dihydrofolate + H+ + NADPH <-> NADP+ + 5,6,7,8-Tetrahydrofolate  (cytoplasm)
   Genes: 1159051.3.1212_13.peg
   Rhea 15012; KEGG R00939; MetaNetX MNXR97401

7. 5-Formyltetrahydrofolate:L-glutamate N-formiminotransferase (5MTHFGLUNFT)
   5-formyltetrahydrofolate(2-) + L-glutamate <-> H+ + N-Formyl-L-glutamate + 5,6,7,8-Tetrahydrofolate  (cytoplasm)
   Genes: WP_025452436.1 or HMPREF1423_RS07280

8. TetrahydrofolateL-glutamate gamma-ligase (ADP-forming) (FPGS_tm), EC 6.3.2.17
   ATP + L-glutamate + 5,6,7,8-Tetrahydrofolate -> ADP + H+ + phosphate + Tetrahydrofolyl-[Glu](2)  (cytoplasm)
   Genes: 1159051.3.490_11_19.peg
   MetaNetX MNXR82872

9. Glutamate formiminotransferase (EC 2.1.2.5) @ Glutamate formyltransferase (GLUFORT)
   5-Formiminotetrahydrofolate + L-glutamate <-> N-Formimidoyl-L-glutamate + H+ + 5,6,7,8-Tetrahydrofolate  (cytoplasm)
   Genes: HMPREF1423_RS07280 or WP_025452436.1
   MetaNetX MNXR32839

10. Glycine Cleavage System (GLYCL), EC 2.1.2.10
   Glycine + NAD+ + 5,6,7,8-Tetrahydrofolate -> CO2 + 5,10-Methylenetetrahydrofolate + NADH + Ammonium  (cytoplasm)
   Genes: WP_025452347.1
   MetaNetX MNXR83036

11. Methylenetetrahydrofolate Dehydrogenase (NADP) (MTHFD), EC 1.5.1.5
   5,10-Methylenetetrahydrofolate + NADP+ <-> 5,10-Methenyltetrahydrofolate + NADPH  (cytoplasm)
   Genes: HMPREF1423_RS08495 and HMPREF1423_RS08495
   Rhea 22815; KEGG R01220; MetaNetX MNXR101749

12. Methenyltetrahydrofolate Cyclohydrolase (MTHFC), EC 3.5.4.9
   H2O + 5,10-Methenyltetrahydrofolate <-> 10-Formyltetrahydrofolate + H+  (cytoplasm)
   Genes: HMPREF1423_RS08495 and HMPREF1423_RS08495
   Rhea 23703; KEGG R01655; MetaNetX MNXR101748

13. Folylpolyglutamate Synthetase (10Fthf) (FPGS7), EC 6.3.2.17
   10-Formyltetrahydrofolate + ATP + 4 L-glutamate -> 10-formyltetrahydrofolate-[Glu](5) + ADP + 3 H2O + H+ + phosphate  (cytoplasm)
   Genes: (HMPREF1423_RS03825 or WP_025452365.1) and HMPREF1423_RS03825
   MetaNetX MNXR81305

14. formyltetrahydrofolate deformylase (FTHFD), EC 3.5.1.10
   10-Formyltetrahydrofolate + H2O -> Formate + H+ + 5,6,7,8-Tetrahydrofolate  (cytoplasm)
   Genes: HMPREF1423_RS10115 or WP_001960900.1
   MetaNetX MNXR2317

15. 5-Methyltetrahydrofolate:NAD+ Oxidoreductase / Ec:1.5.1.20 (r0792)
   5-Methyltetrahydrofolate + NAD+ <-> 2 H+ + 5,10-Methylenetetrahydrofolate + NADH  (cytoplasm)
   MetaNetX MNXR3644

16. dihydropteroate synthase (FOLD3), EC 2.5.1.15
   2-Amino-4-hydroxy-6-hydroxymethyl-7,8-dihydropteridine diphosphate + 4-Aminobenzoate -> Dihydropteroate + Diphosphate  (cytoplasm)
   Genes: 1159051.3.1212_13.peg
   MetaNetX MNXR69004

17. Meso-diaminopimelate D-dehydrogenase (DAPMDH), EC 1.4.1.16
   meso-2,6-Diaminoheptanedioate + H2O + NADP+ <-> H+ + L-2-Amino-6-oxopimelate + NADPH + Ammonium  (cytoplasm)
   Genes: 1159051.3.1007.peg
   MetaNetX MNXR93769

18. Dihydroneopterin triphosphate pyrophosphatase (DNTPPA), EC 3.6.1.-
   7,8-dihydroneopterin 3-triphosphate(4-) + H2O -> Dihydroneopterin monophosphate + H+ + Diphosphate  (cytoplasm)
   MetaNetX MNXR1717

19. Dihydroneopterin monophosphate dephosphorylase (DNMPPA), EC 3.6.1.-
   Dihydroneopterin monophosphate + H2O -> Dihydroneopterin + phosphate  (cytoplasm)
   MetaNetX MNXR1716

20. dihydroneopterin aldolase (DHNPA), EC 4.1.2.25
   Dihydroneopterin -> 2-Amino-4-hydroxy-6-hydroxymethyl-7,8-dihydropteridine + glycolaldehyde  (cytoplasm)
   Genes: 1159051.3.1522_7.peg or 1159051.3.670_7.peg
   MetaNetX MNXR1567

21. 2-amino-4-hydroxy-6-hydroxymethyldihydropteridine diphosphokinase (HPPK), EC 2.7.6.3
   2-Amino-4-hydroxy-6-hydroxymethyl-7,8-dihydropteridine + ATP -> 2-Amino-4-hydroxy-6-hydroxymethyl-7,8-dihydropteridine diphosphate + AMP + H+  (cytoplasm)
   Genes: 1159051.3.1128.peg
   MetaNetX MNXR55638

22. 5-Formethyltetrahydrofolate Cyclo-Ligase (FTHFCL), EC 6.3.3.2
   5-formyltetrahydrofolate(2-) + ATP -> ADP + 5,10-Methenyltetrahydrofolate + phosphate  (cytoplasm)
   Genes: HMPREF1423_RS09540 or WP_001960757.1
   Rhea 10491; KEGG R02301; MetaNetX MNXR99668

23. GTP 7, 8-8, 9-Dihydrolase (r0120), EC 3.5.4.16
   GTP + H2O -> Formamidopyrimidine nucleoside triphosphate  (cytoplasm)
   Genes: HMPREF1423_RS07935
   MetaNetX MNXR2834

24. Formamidopyrimidine Nucleoside Triphosphate 7, 8-8, 9-Dihydrolase (r0775), EC 3.5.4.16
   Formamidopyrimidine nucleoside triphosphate + H2O -> 2,5-Diaminopyrimidine nucleoside triphosphate + Formate + H+  (cytoplasm)
   Genes: HMPREF1423_RS07935
   MetaNetX MNXR85297

25. GTP 7, 8-8, 9-Dihydrolase (r0777), EC 3.5.4.16
   2,5-Diaminopyrimidine nucleoside triphosphate -> 2,5-Diamino-6-(5-triphosphoryl-3,4-trihydroxy-2-oxopentyl)- amino-4-oxopyrimidine  (cytoplasm)
   Genes: HMPREF1423_RS07935
   MetaNetX MNXR74388

26. 2-Amino-4-Hydroxy-6- (Erythro-1, 2, 3-Trihydroxypropyl) Dihydropteridine Triphosphate 7, 8-8, 9-Dihydrolase (r0708), EC 3.5.4.16
   7,8-dihydroneopterin 3-triphosphate(4-) + H2O -> 2,5-Diamino-6-(5-triphosphoryl-3,4-trihydroxy-2-oxopentyl)- amino-4-oxopyrimidine  (cytoplasm)
   Genes: HMPREF1423_RS07935
   MetaNetX MNXR74304